blankName (saracardoso/Metabolic_Models): N-glycan metabolism
Organism: Homo sapiens
84 reactions and 69 genes.

1. MAR07274, EC 2.4.1.258
   dolichyl-phosphate-D-mannose + G00006 → dolichyl-phosphate + G10595 + H+  (endoplasmic reticulum)
   Genes: ALG3

2. MAR07261, EC 2.4.1.256
   dolichyl-phosphate + H2O → dolichol + Pi  (endoplasmic reticulum)
   Genes: ALG10 Closed in the default model.

3. Dolichol Diffusion, Human (Uterus), EC 3.6.1.43
   dolichol [endoplasmic reticulum] → dolichol [cytosol] Closed in the default model.

4. MAR07263, EC 2.7.1.108
   CTP + dolichol → CDP + dolichyl-phosphate + H+  (cytosol)
   Genes: DOLK Closed in the default model.

5. MAR07264, EC 2.7.8.15
   dolichyl-phosphate + UDP-N-acetylglucosamine → N-acetyl-D-glucosaminyldiphosphodolichol + UMP  (cytosol)
   Genes: DPAGT1

6. MAR07265, EC 2.4.1.141
   N-acetyl-D-glucosaminyldiphosphodolichol + UDP-N-acetylglucosamine → H+ + N,N-chitobiosyldiphosphodolichol + UDP  (cytosol)
   Genes: ALG13 or ALG14

7. MAR07266, EC 2.4.1.142
   GDP-mannose + N,N-chitobiosyldiphosphodolichol → beta-D-mannosyldiacetylchitobiosyldiphosphodolichol + GDP + H+  (cytosol)
   Genes: ALG1

8. MAR07267, EC 2.4.1.132
   beta-D-mannosyldiacetylchitobiosyldiphosphodolichol + GDP-mannose → alpha-D-mannosyl-beta-D-mannosyl-diacetylchitobiosyldiphosphodolichol + GDP + H+  (cytosol)
   Genes: ALG2

9. MAR07268, EC 2.4.1.257
   alpha-D-mannosyl-beta-D-mannosyl-diacetylchitobiosyldiphosphodolichol + GDP-mannose → G00005 + GDP + H+  (cytosol)
   Genes: ALG2

10. MAR07269, EC 2.4.1.131
   G00005 + GDP-mannose → G10526 + GDP + H+  (cytosol)
   Genes: ALG11

11. MAR07270, EC 2.4.1.131
   G10526 + GDP-mannose → G00006 + GDP + H+  (cytosol)
   Genes: ALG11

12. MAR07271, EC 2.4.1.83
   dolichyl-phosphate + GDP-mannose → dolichyl-phosphate-D-mannose + GDP  (cytosol)
   Genes: (DPM1 and DPM2 and DPM3) or ALG12

13. UDPglucose:Dolichyl-Phosphate Beta-D-Glucosyltransferase (Liver), EC 2.4.1.117
   dolichyl-phosphate + UDP-glucose → UDP + dolichyl-D-glucosyl-phosphate  (cytosol)
   Genes: ALG5
   Evidence: PMID 8280060

14. Dolichyl Beta-D-Glucosyl Phosphate Flippase (Liver)
   dolichyl-D-glucosyl-phosphate [cytosol] → dolichyl-D-glucosyl-phosphate [endoplasmic reticulum]
   Evidence: PMID 12137737

15. MAR07279, EC 2.4.1.267
   dolichyl-D-glucosyl-phosphate + G00007 → dolichyl-phosphate + G10598 + H+  (endoplasmic reticulum)
   Genes: ALG6

16. MAR07278, EC 2.4.1.117
   dolichyl-phosphate + UDP-glucose → dolichyl-D-glucosyl-phosphate + UDP  (endoplasmic reticulum)
   Genes: ALG5

17. MAR07280, EC 2.4.1.265
   dolichyl-D-glucosyl-phosphate + G10598 → dolichyl-phosphate + G10599 + H+  (endoplasmic reticulum)
   Genes: ALG8

18. MAR07281, EC 2.4.1.256
   dolichyl-D-glucosyl-phosphate + G10599 → (Glc)3 (GlcNAc)2 (Man)9 (PP-Dol)1 + dolichyl-phosphate + H+  (endoplasmic reticulum)
   Genes: ALG10 or ALG10B or ALG8

19. MAR07285, EC 2.4.99.18
   (Glc)3 (GlcNAc)2 (Man)9 (PP-Dol)1 + [protein]-L-asparagine → (alpha-D-Glucosyl)3-(alpha-D-mannosyl)8-beta-D-mannosyl-diacetylchitobiosyl-L-asparagine (protein) + dolichyl-diphosphate + H+  (endoplasmic reticulum)
   Genes: (RPN2 and DAD1 and STT3A and RPN1 and DDOST) or (TUSC3 and RPN2 and DAD1 and STT3B and RPN1 and DDOST)

20. MAR07286, EC 3.2.1.106
   (alpha-D-Glucosyl)3-(alpha-D-mannosyl)8-beta-D-mannosyl-diacetylchitobiosyl-L-asparagine (protein) + H2O → (alpha-D-Glucosyl)2-(alpha-D-mannosyl)8-beta-D-mannosyl-diacetylchitobiosyl-L-asparagine (protein) + glucose  (endoplasmic reticulum)
   Genes: MOGS

21. MAR07287, EC 3.2.1.84
   (alpha-D-Glucosyl)2-(alpha-D-mannosyl)8-beta-D-mannosyl-diacetylchitobiosyl-L-asparagine (protein) + H2O → (alpha-D-Glucosyl)-(alpha-D-mannosyl)8-beta-D-mannosyl-diacetylchitobiosyl-L-asparagine (protein) + glucose  (endoplasmic reticulum)
   Genes: GANAB

22. MAR07288
   (alpha-D-Glucosyl)-(alpha-D-mannosyl)8-beta-D-mannosyl-diacetylchitobiosyl-L-asparagine (protein) + H2O → glucosyl-(alpha-D-mannosyl)7-beta-D-mannosyl-diacetylchitobiosyl-L-asparagine, isoform C (protein) + mannose  (endoplasmic reticulum)

23. MAR07291, EC 3.2.1.113
   glucosyl-(alpha-D-mannosyl)7-beta-D-mannosyl-diacetylchitobiosyl-L-asparagine, isoform C (protein) + H2O → glucosyl-(alpha-D-mannosyl)6-beta-D-mannosyl-diacetylchitobiosyl-L-asparagine (protein) + mannose  (endoplasmic reticulum)
   Genes: MAN1A1 or MAN1C1 or MAN1B1 or MAN1A2

24. MAR07289, EC 3.2.1.113
   (alpha-D-Glucosyl)-(alpha-D-mannosyl)8-beta-D-mannosyl-diacetylchitobiosyl-L-asparagine (protein) + H2O → glucosyl-(alpha-D-mannosyl)7-beta-D-mannosyl-diacetylchitobiosyl-L-asparagine, isoform B (protein) + mannose  (endoplasmic reticulum)
   Genes: MAN1A1 or MAN1C1 or MAN1B1 or MAN1A2 Closed in the default model.

25. MAR07292
   glucosyl-(alpha-D-mannosyl)7-beta-D-mannosyl-diacetylchitobiosyl-L-asparagine, isoform B (protein) + H2O → glucosyl-(alpha-D-mannosyl)6-beta-D-mannosyl-diacetylchitobiosyl-L-asparagine (protein) + mannose  (endoplasmic reticulum) Closed in the default model.

26. MAR07290
   (alpha-D-Glucosyl)-(alpha-D-mannosyl)8-beta-D-mannosyl-diacetylchitobiosyl-L-asparagine (protein) + H2O → (alpha-D-mannosyl)8-beta-D-mannosyl-diacetylchitobiosyl-L-asparagine (protein) + glucose  (endoplasmic reticulum) Closed in the default model.

27. MAR07293, EC 3.2.1.113
   (alpha-D-mannosyl)8-beta-D-mannosyl-diacetylchitobiosyl-L-asparagine (protein) + H2O → (alpha-D-mannosyl)7-beta-D-mannosyl-diacetylchitobiosyl-L-asparagine, isoform B (protein) + mannose  (endoplasmic reticulum)
   Genes: MAN1A1 or MAN1C1 or MAN1B1 or MAN1A2 Closed in the default model.

28. MAR08691
   dolichyl-diphosphate + H2O → dolichyl-phosphate + H+ + Pi  (endoplasmic reticulum)
   Genes: DOLPP1

29. MAR08692
   dolichyl-D-glucosyl-phosphate + H2O → dolichyl-phosphate + glucose + H+  (endoplasmic reticulum) Closed in the default model.

30. MAR07275, EC 2.4.1.259
   dolichyl-phosphate-D-mannose + G10595 → dolichyl-phosphate + G10596 + H+  (endoplasmic reticulum)
   Genes: (DPM1 and DPM2 and DPM3) or ALG9

31. MAR07276, EC 2.4.1.260
   dolichyl-phosphate-D-mannose + G10596 → dolichyl-phosphate + G10597 + H+  (endoplasmic reticulum)
   Genes: ALG12 or ALG3

32. MAR07277, EC 2.4.1.261
   dolichyl-phosphate-D-mannose + G10597 → dolichyl-phosphate + G00007 + H+  (endoplasmic reticulum)
   Genes: ALG9

33. MAR07301
   (alpha-D-Glucosyl)3-(alpha-D-mannosyl)8-beta-D-mannosyl-diacetylchitobiosyl-L-asparagine (protein) + 4 H2O → (alpha-D-mannosyl)7-beta-D-mannosyl-diacetylchitobiosyl-L-asparagine, isoform A (protein) + 3 glucose + mannose  (Golgi apparatus) Closed in the default model.

34. MAR07310, EC 3.2.1.113
   (alpha-D-mannosyl)7-beta-D-mannosyl-diacetylchitobiosyl-L-asparagine, isoform A (protein) + H2O → (alpha-D-mannosyl)6-beta-D-mannosyl-diacetylchitobiosyl-L-asparagine (protein) (A) + mannose  (Golgi apparatus)
   Genes: MAN1A1 or MAN1C1 or MAN1B1 or MAN1A2 Closed in the default model.

35. MAR07315, EC 3.2.1.113
   (alpha-D-mannosyl)6-beta-D-mannosyl-diacetylchitobiosyl-L-asparagine (protein) (A) + H2O → (alpha-D-mannosyl)5-beta-D-mannosyl-diacetylchitobiosyl-L-asparagine (protein) (C) + mannose  (Golgi apparatus)
   Genes: MAN1A1 or MAN1C1 or MAN1B1 or MAN1A2 Closed in the default model.

36. MAR07320, EC 3.2.1.113
   (alpha-D-mannosyl)5-beta-D-mannosyl-diacetylchitobiosyl-L-asparagine (protein) (C) + H2O → (alpha-D-mannosyl)4-beta-D-mannosyl-diacetylchitobiosyl-L-asparagine (protein) + mannose  (Golgi apparatus)
   Genes: MAN1A1 or MAN1C1 or MAN1B1 or MAN1A2 Closed in the default model.

37. MAR07323, EC 2.4.1.101
   (alpha-D-mannosyl)4-beta-D-mannosyl-diacetylchitobiosyl-L-asparagine (protein) + UDP-N-acetylglucosamine → H+ + nm4masn + UDP  (Golgi apparatus)
   Genes: MGAT1

38. MAR07324, EC 3.2.1.114
   2 H2O + nm4masn → 2 mannose + nm2masn  (Golgi apparatus)
   Genes: MAN2A1 or MAN2A2

39. MAR07325, EC 2.4.1.143
   nm2masn + UDP-N-acetylglucosamine → H+ + n2m2masn + UDP  (Golgi apparatus)
   Genes: MGAT2

40. MAR07326, EC 2.4.1.144
   n2m2masn + UDP-N-acetylglucosamine → H+ + n2m2nmasn + UDP  (Golgi apparatus)
   Genes: MGAT3 Closed in the default model.

41. MAR07327, EC 2.4.1.145
   n2m2masn + UDP-N-acetylglucosamine → G00020 + H+ + UDP  (Golgi apparatus)
   Genes: MGAT4A or MGAT4B or MGAT4C

42. MAR07328, EC 2.4.1.155
   G00020 + UDP-N-acetylglucosamine → G00021 + H+ + UDP  (Golgi apparatus)
   Genes: MGAT5

43. MAR07329, EC 2.4.1.201
   G00021 + UDP-N-acetylglucosamine → G00022 + H+ + UDP  (Golgi apparatus)
   Genes: MGAT4C
   Evidence: PMID 10570912

44. MAR07332, EC 2.4.1.68
   GDP-L-fucose + n2m2masn → fn2m2masn + GDP + H+  (Golgi apparatus)
   Genes: FUT8

45. MAR07333, EC 2.4.1.38
   fn2m2masn + 2 UDP-galactose → 2 H+ + l2fn2m2masn + 2 UDP  (Golgi apparatus)
   Genes: B4GALT1 or B4GALT2 or B4GALT5 or B4GALT3

46. MAR07334, EC 2.4.99.1
   2 CMP-N-acetylneuraminate + l2fn2m2masn → 2 CMP + 2 H+ + PA6  (Golgi apparatus)
   Genes: ST6GAL1 or ST6GAL2

47. MAR08693, EC 2.4.1.145
   n2m2masn + UDP-N-acetylglucosamine → H+ + n3m2masn + UDP  (Golgi apparatus)
   Genes: MGAT4A or MGAT4B or MGAT4C

48. MAR08694, EC 2.4.1.155
   n3m2masn + UDP-N-acetylglucosamine → H+ + n4m2masn + UDP  (Golgi apparatus)
   Genes: MGAT5

49. MAR08695
   n4m2masn + UDP-N-acetylglucosamine → H+ + n5m2masn + UDP  (Golgi apparatus)

50. MAR07313, EC 3.2.1.113
   (alpha-D-mannosyl)7-beta-D-mannosyl-diacetylchitobiosyl-L-asparagine, isoform A (protein) + H2O → (alpha-D-mannosyl)6-beta-D-mannosyl-diacetylchitobiosyl-L-asparagine (protein) (C) + mannose  (Golgi apparatus)
   Genes: MAN1A1 or MAN1C1 or MAN1B1 or MAN1A2 Closed in the default model.

51. MAR07319, EC 3.2.1.113
   (alpha-D-mannosyl)6-beta-D-mannosyl-diacetylchitobiosyl-L-asparagine (protein) (C) + H2O → (alpha-D-mannosyl)5-beta-D-mannosyl-diacetylchitobiosyl-L-asparagine (protein) (C) + mannose  (Golgi apparatus)
   Genes: MAN1A1 or MAN1C1 or MAN1B1 or MAN1A2 Closed in the default model.

52. MAR07302
   (alpha-D-Glucosyl)2-(alpha-D-mannosyl)8-beta-D-mannosyl-diacetylchitobiosyl-L-asparagine (protein) + 3 H2O → (alpha-D-mannosyl)7-beta-D-mannosyl-diacetylchitobiosyl-L-asparagine, isoform A (protein) + 2 glucose + mannose  (Golgi apparatus) Closed in the default model.

53. MAR07303
   (alpha-D-Glucosyl)-(alpha-D-mannosyl)8-beta-D-mannosyl-diacetylchitobiosyl-L-asparagine (protein) + 2 H2O → (alpha-D-mannosyl)7-beta-D-mannosyl-diacetylchitobiosyl-L-asparagine, isoform A (protein) + glucose + mannose  (Golgi apparatus) Closed in the default model.

54. MAR07304
   glucosyl-(alpha-D-mannosyl)7-beta-D-mannosyl-diacetylchitobiosyl-L-asparagine, isoform C (protein) + 2 H2O → (alpha-D-mannosyl)6-beta-D-mannosyl-diacetylchitobiosyl-L-asparagine (protein) (C) + glucose + mannose  (Golgi apparatus) Closed in the default model.

55. MAR07305
   glucosyl-(alpha-D-mannosyl)7-beta-D-mannosyl-diacetylchitobiosyl-L-asparagine, isoform B (protein) + 2 H2O → (alpha-D-mannosyl)6-beta-D-mannosyl-diacetylchitobiosyl-L-asparagine (protein) (B2) + glucose + mannose  (Golgi apparatus) Closed in the default model.

56. MAR07317, EC 3.2.1.113
   (alpha-D-mannosyl)6-beta-D-mannosyl-diacetylchitobiosyl-L-asparagine (protein) (B2) + H2O → (alpha-D-mannosyl)5-beta-D-mannosyl-diacetylchitobiosyl-L-asparagine (protein) (B1) + mannose  (Golgi apparatus)
   Genes: MAN1A1 or MAN1C1 or MAN1B1 or MAN1A2 Closed in the default model.

57. MAR07321, EC 3.2.1.113
   (alpha-D-mannosyl)5-beta-D-mannosyl-diacetylchitobiosyl-L-asparagine (protein) (B1) + H2O → (alpha-D-mannosyl)4-beta-D-mannosyl-diacetylchitobiosyl-L-asparagine (protein) + mannose  (Golgi apparatus)
   Genes: MAN1A1 or MAN1C1 or MAN1B1 or MAN1A2

58. MAR07318, EC 3.2.1.113
   (alpha-D-mannosyl)6-beta-D-mannosyl-diacetylchitobiosyl-L-asparagine (protein) (B2) + H2O → (alpha-D-mannosyl)5-beta-D-mannosyl-diacetylchitobiosyl-L-asparagine (protein) (B2) + mannose  (Golgi apparatus)
   Genes: MAN1A1 or MAN1C1 or MAN1B1 or MAN1A2 Closed in the default model.

59. MAR07322, EC 3.2.1.113
   (alpha-D-mannosyl)5-beta-D-mannosyl-diacetylchitobiosyl-L-asparagine (protein) (B2) + H2O → (alpha-D-mannosyl)4-beta-D-mannosyl-diacetylchitobiosyl-L-asparagine (protein) + mannose  (Golgi apparatus)
   Genes: MAN1A1 or MAN1C1 or MAN1B1 or MAN1A2 Closed in the default model.

60. MAR07306
   glucosyl-(alpha-D-mannosyl)6-beta-D-mannosyl-diacetylchitobiosyl-L-asparagine (protein) + 2 H2O → (alpha-D-mannosyl)5-beta-D-mannosyl-diacetylchitobiosyl-L-asparagine (protein) (B1) + glucose + mannose  (Golgi apparatus)

61. MAR07308, EC 3.2.1.113
   (alpha-D-mannosyl)8-beta-D-mannosyl-diacetylchitobiosyl-L-asparagine (protein) + H2O → (alpha-D-mannosyl)7-beta-D-mannosyl-diacetylchitobiosyl-L-asparagine, isoform A (protein) + mannose  (Golgi apparatus)
   Genes: MAN1A1 or MAN1C1 or MAN1B1 or MAN1A2 Closed in the default model.

62. MAR07309, EC 3.2.1.113
   (alpha-D-mannosyl)8-beta-D-mannosyl-diacetylchitobiosyl-L-asparagine (protein) + H2O → (alpha-D-mannosyl)7-beta-D-mannosyl-diacetylchitobiosyl-L-asparagine, isoform C (protein) + mannose  (Golgi apparatus)
   Genes: MAN1A1 or MAN1C1 or MAN1B1 or MAN1A2 Closed in the default model.

63. MAR07314, EC 3.2.1.113
   (alpha-D-mannosyl)7-beta-D-mannosyl-diacetylchitobiosyl-L-asparagine, isoform C (protein) + H2O → (alpha-D-mannosyl)6-beta-D-mannosyl-diacetylchitobiosyl-L-asparagine (protein) (C) + mannose  (Golgi apparatus)
   Genes: MAN1A1 or MAN1C1 or MAN1B1 or MAN1A2 Closed in the default model.

64. MAR07311, EC 3.2.1.113
   (alpha-D-mannosyl)7-beta-D-mannosyl-diacetylchitobiosyl-L-asparagine, isoform B (protein) + H2O → (alpha-D-mannosyl)6-beta-D-mannosyl-diacetylchitobiosyl-L-asparagine (protein) (B1) + mannose  (Golgi apparatus)
   Genes: MAN1A1 or MAN1C1 or MAN1B1 or MAN1A2 Closed in the default model.

65. MAR07316, EC 3.2.1.113
   (alpha-D-mannosyl)6-beta-D-mannosyl-diacetylchitobiosyl-L-asparagine (protein) (B1) + H2O → (alpha-D-mannosyl)5-beta-D-mannosyl-diacetylchitobiosyl-L-asparagine (protein) (B1) + mannose  (Golgi apparatus)
   Genes: MAN1A1 or MAN1C1 or MAN1B1 or MAN1A2 Closed in the default model.

66. MAR07312, EC 3.2.1.113
   (alpha-D-mannosyl)7-beta-D-mannosyl-diacetylchitobiosyl-L-asparagine, isoform B (protein) + H2O → (alpha-D-mannosyl)6-beta-D-mannosyl-diacetylchitobiosyl-L-asparagine (protein) (B2) + mannose  (Golgi apparatus)
   Genes: MAN1A1 or MAN1C1 or MAN1B1 or MAN1A2 Closed in the default model.

67. MAR07580, EC 3.2.1.51
   H2O + PA6 → 6-deoxy-L-galactose + de-Fuc form of PA6  (extracellular)
   Genes: FUCA2 or FUCA1 Closed in the default model.

68. MAR07582, EC 3.2.1.51
   H2O + PA6 → 6-deoxy-L-galactose + de-Fuc form of PA6  (lysosome)
   Genes: FUCA2 or FUCA1 Closed in the default model.

69. MAR07574, EC 3.5.1.26
   de-Fuc form of PA6 + H2O → [protein]-L-asparagine + de-Fuc form of PA6 (wo peptide linkage)  (lysosome)
   Genes: AGA

70. MAR07575, EC 3.2.1.96
   de-Fuc form of PA6 (wo peptide linkage) + H2O → de-Fuc, GlcNAc removed PA6 (wo peptide linkage) + N-acetylglucosamine  (lysosome)
   Genes: ENGASE

71. MAR07576, EC 3.4.16.5, 3.2.1.18, 3.2.1.23
   de-Fuc, GlcNAc removed PA6 (wo peptide linkage) + 2 H2O → l2n2m2mn + 2 N-acetylneuraminate  (lysosome)
   Genes: CTSA or NEU2 or NEU3 or GLB1 or NEU4 or NEU1

72. MAR07577, EC 3.1.6.4, 3.2.1.18, 3.2.1.23, 3.4.16.5
   2 H2O + l2n2m2mn → 2 galactose + n2m2mn  (lysosome)
   Genes: CTSA and GALNS and GLB1 and NEU1

73. MAR07578, EC 3.2.1.52
   2 H2O + n2m2mn → (alpha-D-mannosyl)2-beta-D-mannosyl-N-acetylglucosamine + 2 N-acetylglucosamine  (lysosome)
   Genes: HEXB or HEXD or HEXA

74. MAR07428, EC 3.2.1.24
   (alpha-D-mannosyl)2-beta-D-mannosyl-N-acetylglucosamine + 2 H2O → beta-1,4-mannose-N-acetylglucosamine + 2 mannose  (lysosome)
   Genes: MAN2B2 or MAN2B1 or MAN2C1

75. MAR07429, EC 3.2.1.25
   beta-1,4-mannose-N-acetylglucosamine + H2O → mannose + N-acetylglucosamine  (lysosome)
   Genes: MANBA

76. MAR07585, EC 3.5.1.26
   H2O + n2m2nmasn → [protein]-L-asparagine + n2m2nm  (lysosome)
   Genes: AGA

77. MAR07586
   H2O + n2m2nm → n2m2nmn + N-acetylglucosamine  (lysosome)
   Genes: ENGASE

78. MAR07587, EC 3.2.1.52
   3 H2O + n2m2nmn → (alpha-D-mannosyl)2-beta-D-mannosyl-N-acetylglucosamine + 3 N-acetylglucosamine  (lysosome)
   Genes: HEXB or HEXD or HEXA

79. MAR01532, EC 2.5.1.10
   PPi + trans,trans,cis-geranyl-geranyl-pp ⇌ dimethylallyl-PP + farnesyl-PP  (cytosol)
   Genes: GGPS1 or FDPS
   Evidence: PMID 9741684, 9054372

80. Farnesyltranstransferase (Trans, Trans, Cis-Geranylgeranyl Diphosphate-Generating), EC 6.3.2.17
   farnesyl-PP + isopentenyl-pPP → PPi + trans,trans,cis-geranyl-geranyl-pp  (cytosol)

81. MAR07254, EC 2.5.1.87
   16 isopentenyl-pPP + trans,trans,cis-geranyl-geranyl-pp → dehydrodolichol-diphosphate + 16 PPi  (cytosol)
   Genes: DHDDS Closed in the default model.

82. MAR07258
   dehydrodolichol-diphosphate + H2O → dehydrodolichol-phosphate + H+ + Pi  (cytosol) Closed in the default model.

83. MAR07259
   dehydrodolichol-phosphate + H2O → dehydrodolichol + Pi  (cytosol) Closed in the default model.

84. MAR07260
   dehydrodolichol + H+ + NADPH → dolichol + NADP+  (cytosol) Closed in the default model.